One subsystem of Path2Models BMID000000140762, a genome-scale metabolic model of Chlorobium phaeobacteroides (strain DSM 266): 15 reactions and 32 genes.
The model assigns no subsystems; reactions are grouped by the KEGG pathway of their KEGG reaction, so a group may be only a fragment of its pathway. Arrows are two-way because the pipeline did not curate directions.

1. D-fructose-1,6-bisphosphate D-glyceraldehyde-3-phosphate-lyase (glycerone-phosphate-forming), EC 4.1.2.13
   D-fructofuranose 1,6-bisphosphate(4-) <-> D-glyceraldehyde 3-phosphate + glycerone phosphate  (intracellular)
   Genes: Cpha266_1329 or MetaCyc_GHX4_196_MONOMER or MetaCyc_GHX4_1357_MONOMER or MetaCyc_GHX4_2042_MONOMER

2. Sedoheptulose-7-phosphate:D-glyceraldehyde-3-phosphate glycolaldehyde transferase, EC 2.2.1.1
   sedoheptulose 7-phosphate(2-) + D-glyceraldehyde 3-phosphate <-> D-xylulose 5-phosphate(2-) + D-ribose 5-phosphate  (intracellular)
   Genes: Cpha266_1017 or Cpha266_1170 or Cpha266_2148 or MetaCyc_GHX4_1043_MONOMER or MetaCyc_GHX4_1196_MONOMER or MetaCyc_GHX4_2189_MONOMER

3. ATP:D-ribose-5-phosphate diphosphotransferase, EC 2.7.6.1
   H(+) + AMP + 5-phosphoribosyl diphosphate <-> ATP + D-ribose 5-phosphate  (intracellular)
   Genes: Cpha266_1674 or MetaCyc_GHX4_1709_MONOMER

4. D-ribose-5-phosphate aldose-ketose-isomerase, EC 5.3.1.20, 5.3.1.6
   D-ribulose 5-phosphate(2-) <-> D-ribose 5-phosphate  (intracellular)
   Genes: Cpha266_1332 or MetaCyc_GHX4_1360_MONOMER

5. D-Ribulose-5-phosphate 3-epimerase, EC 5.1.3.1
   D-xylulose 5-phosphate(2-) <-> D-ribulose 5-phosphate(2-)  (intracellular)
   Genes: Cpha266_0532 or MetaCyc_GHX4_543_MONOMER

6. 6-phospho-D-gluconate:NADP+ 2-oxidoreductase (decarboxylating), EC 1.1.1.-, 1.1.1.44
   CO(2) + D-ribulose 5-phosphate(2-) + NADPH <-> 6-phosphonatooxy-D-gluconate + NADP(+)  (intracellular)
   Genes: Cpha266_2151 or MetaCyc_GHX4_2192_MONOMER

7. 6-Phospho-D-glucono-1,5-lactone lactonohydrolase, EC 3.1.1.31
   H2O + 6-O-phosphono-D-glucono-1,5-lactone <-> H(+) + 6-phosphonatooxy-D-gluconate  (intracellular)
   Genes: Cpha266_2149 or MetaCyc_GHX4_2190_MONOMER

8. D-glucose-6-phosphate:NADP+ 1-oxidoreductase, EC 1.1.1.49
   H(+) + 6-O-phosphono-D-glucono-1,5-lactone + NADPH <-> NADP(+) + beta-D-glucose 6-phosphate(2-)  (intracellular)
   Genes: Cpha266_2150 or MetaCyc_GHX4_2191_MONOMER

9. alpha-D-Glucose 6-phosphate ketol-isomerase, EC 5.1.3.15, 5.3.1.9
   alpha-D-glucose 6-phosphate(2-) <-> beta-D-glucose 6-phosphate(2-)  (intracellular)
   Genes: Cpha266_1095

10. D-Fructose 6-phosphate:D-glyceraldehyde-3-phosphate glycolaldehyde transferase, EC 2.2.1.1
   D-xylulose 5-phosphate(2-) + D-erythrose 4-phosphate(2-) <-> D-glyceraldehyde 3-phosphate + beta-D-fructofuranose 6-phosphate(2-)  (intracellular)
   Genes: Cpha266_1017 or Cpha266_1170 or Cpha266_2148 or MetaCyc_GHX4_1043_MONOMER or MetaCyc_GHX4_1196_MONOMER or MetaCyc_GHX4_2189_MONOMER

11. sedoheptulose-7-phosphate:D-glyceraldehyde-3-phosphate glyceronetransferase, EC 2.2.1.2
   D-erythrose 4-phosphate(2-) + beta-D-fructofuranose 6-phosphate(2-) <-> sedoheptulose 7-phosphate(2-) + D-glyceraldehyde 3-phosphate  (intracellular)
   Genes: Cpha266_2698 or MetaCyc_GHX4_2752_MONOMER

12. ATP:D-fructose-6-phosphate 1-phosphotransferase, EC 2.7.1.11
   H(+) + D-fructofuranose 1,6-bisphosphate(4-) + ADP <-> ATP + beta-D-fructofuranose 6-phosphate(2-)  (intracellular)
   Genes: Cpha266_0589 or Cpha266_2597 or Cpha266_0686 or MetaCyc_GHX4_600_MONOMER or MetaCyc_GHX4_2645_MONOMER

13. D-Fructose-1,6-bisphosphate 1-phosphohydrolase, EC 3.1.3.11
   H2O + D-fructofuranose 1,6-bisphosphate(4-) <-> beta-D-fructofuranose 6-phosphate(2-) + phosphate  (intracellular)
   Genes: Cpha266_0686 or Cpha266_0589 or Cpha266_2597 or MetaCyc_GHX4_698_MONOMER

14. alpha-D-Glucose 6-phosphate ketol-isomerase, EC 5.3.1.9
   beta-D-fructofuranose 6-phosphate(2-) <-> alpha-D-glucose 6-phosphate(2-)  (intracellular)
   Genes: Cpha266_1095 or MetaCyc_GHX4_1121_MONOMER

15. ADP:D-fructose-6-phosphate 1-phosphotransferase, EC 2.7.1.146
   H(+) + AMP + D-fructofuranose 1,6-bisphosphate(4-) <-> ADP + beta-D-fructofuranose 6-phosphate(2-)  (intracellular)
   Genes: Cpha266_0589 or Cpha266_0686 or Cpha266_2597

Genes: Cpha266_1329, MetaCyc_GHX4_196_MONOMER, MetaCyc_GHX4_1357_MONOMER, MetaCyc_GHX4_2042_MONOMER, Cpha266_0589, Cpha266_2597, Cpha266_0686, MetaCyc_GHX4_600_MONOMER, MetaCyc_GHX4_2645_MONOMER, MetaCyc_GHX4_698_MONOMER, Cpha266_1095, MetaCyc_GHX4_1121_MONOMER, Cpha266_1674, MetaCyc_GHX4_1709_MONOMER, Cpha266_1017, Cpha266_1170, Cpha266_2148, MetaCyc_GHX4_1043_MONOMER, MetaCyc_GHX4_1196_MONOMER, MetaCyc_GHX4_2189_MONOMER, Cpha266_1332, MetaCyc_GHX4_1360_MONOMER, Cpha266_0532, MetaCyc_GHX4_543_MONOMER, Cpha266_2151, MetaCyc_GHX4_2192_MONOMER, Cpha266_2149, MetaCyc_GHX4_2190_MONOMER, Cpha266_2150, MetaCyc_GHX4_2191_MONOMER, Cpha266_2698, MetaCyc_GHX4_2752_MONOMER

Subsystem: Pentose phosphate pathway